EMBL GEMs Prevotella ruminicola 23 Bryant 23: Fatty Acid Metabolism
Organism: Prevotella ruminicola 23 Bryant 23
4 reactions.
The model file names no subsystems; reactions are grouped by the subsystem or pathway that their identifiers have in BiGG, VMH, KEGG or MetaCyc, so a group may be only a fragment of its pathway.

reaction | equation | compartment | EC | gene rule | PMID
FAO10 | ATP + 9 CoA + 7 FAD + 8 H2O + 8 NAD+ + Octadecenoate (n-C18:1) → 9 Acetyl-CoA + AMP + 7 FADH2 + 8 H+ + 8 NADH + Diphosphate | cytosol | - | - | -
FAO11 | ATP + 8 CoA + 6 FAD + 7 H2O + Hexadecenoate (n-C16:1) + 7 NAD+ → 8 Acetyl-CoA + AMP + 6 FADH2 + 7 H+ + 7 NADH + Diphosphate | cytosol | - | - | -
PLIPA1E160 | H2O + Phosphatidylethanolamine (dihexadecanoyl, n-C16:0) → 2-Acyl-sn-glycero-3-phosphoethanolamine (n-C16:0) + H+ + Hexadecanoate (n-C16:0) | cytosol | 3.1.1.32 | - | -
PLIPA1E180 | H2O + Phosphatidylethanolamine (dioctadecanoyl, n-C18:0) → 2-Acyl-sn-glycero-3-phosphoethanolamine (n-C18:0) + H+ + Octadecanoate (n-C18:0) | cytosol | 3.1.1.32 | - | -